One subsystem of iMM904 (cselig/COBRApy_tools), a genome-scale metabolic model of Saccharomyces cerevisiae S288C: 121 reactions and 21 genes.

- 2 Dehydro 3 deoxy D arabino heptonate 7 phosphate [cytosol] <-> 2 Dehydro 3 deoxy D arabino heptonate 7 phosphate [mitochondria]. 2 Dehydro 3 deoxy D arabino heptonate7 phohsphate mitochondrial transport via diffusion, no gene assigned.
- 2 Dehydropantoate [cytosol] <-> 2 Dehydropantoate [mitochondria]. 2 Dehydropantoate mitochondrial transport, no gene assigned.
- 2 methylbutyraldehyde [cytosol] <-> 2 methylbutyraldehyde [mitochondria]. 2 Methylbutanal transport mitochondrial, no gene assigned.
- 2 methyl 1 butanol [cytosol] <-> 2 methyl 1 butanol [mitochondria]. 2 methyl 1 butanol transport mitochondrial, no gene assigned.
- 2 methylpropanal [cytosol] <-> 2 methylpropanal [mitochondria]. 2 methylpropanal transport mitochondrial, no gene assigned.
- 2 Oxobutanoate [cytosol] <-> 2 Oxobutanoate [mitochondria]. 2obut transporter mitochondrial, no gene assigned.
- 2 Oxoadipate [mitochondria] -> 2 Oxoadipate [cytosol]. 2 oxoadipate transport out of mitochondria via diffusion, no gene assigned.
- 2 phenylethanol [mitochondria] <-> 2 phenylethanol [cytosol]. 2 phenylethanol reversible transport mitochondrial, no gene assigned.
- 3 4 Hydroxyphenyl pyruvate [cytosol] + H [cytosol] <-> 3 4 Hydroxyphenyl pyruvate [mitochondria] + H [mitochondria]. 3 4 hydroxyphenyl pyruvate mitochondrial transport via proton symport, no gene assigned.
- 3 Carboxy 3 hydroxy 4 methylpentanoate [cytosol] <-> 3 Carboxy 3 hydroxy 4 methylpentanoate [mitochondria]. 2 Isopropylmalate transport diffusion mitochondrial, no gene assigned.
- 3 Carboxy 4 methyl 2 oxopentanoate [cytosol] <-> 3 Carboxy 4 methyl 2 oxopentanoate [mitochondria]. 3 Carboxy 4 methyl 2 oxopentanoate transport diffusion mitochondrial, no gene assigned.
- 3 Hexaprenyl 4 5 dihydroxybenzoate [cytosol] <-> 3 Hexaprenyl 4 5 dihydroxybenzoate [mitochondria]. 3 Hexaprenyl 4 5 dihydroxybenzoate transport mitochondrial, no gene assigned.
- 3 Methylbutanal [cytosol] <-> 3 Methylbutanal [mitochondria]. 3 methylbutanal transport mitochondrial, no gene assigned.
- 3 Methyl 2 oxobutanoate [cytosol] <-> 3 Methyl 2 oxobutanoate [mitochondria]. 3 methyl 2 oxobutanoate transport diffusion mitochondrial, no gene assigned.
- S 3 Methyl 2 oxopentanoate [cytosol] <-> S 3 Methyl 2 oxopentanoate [mitochondria]. 3 Methyl 2 oxopentanoate transport diffusion mitochondrial, no gene assigned.
- 3 Hexaprenyl 4 hydroxybenzoate [cytosol] <-> 3 Hexaprenyl 4 hydroxybenzoate [mitochondria]. 3 Octaprenyl 4 hydroxybenzoate mitochondrial transport, no gene assigned.
- 4 Aminobutanal [cytosol] <-> 4 Aminobutanal [mitochondria]. 4 aminobutanal mitochondrial transport via diffusion, no gene assigned.
- 4 Aminobutanoate [cytosol] <-> 4 Aminobutanoate [mitochondria]. 4 aminobutanoate mitochondrial transport via diffusion, no gene assigned.
- 4 Aminobenzoate [cytosol] <-> 4 Aminobenzoate [mitochondria]. 4 Aminobenzoate mitochondrial transport via diffusion, no gene assigned.
- 4 Hydroxy 2 oxoglutarate [cytosol] <-> 4 Hydroxy 2 oxoglutarate [mitochondria]. 4 hydroxy 2 oxoglutarate mitochondrial transport via diffusion, no gene assigned.
- 4 Hydroxybenzoate [cytosol] <-> 4 Hydroxybenzoate [mitochondria]. 4 Hydroxybenzoate mitochondrial transport, no gene assigned.
- trans 4 Hydroxy L proline [cytosol] <-> trans 4 Hydroxy L proline [mitochondria]. trans 4 hydroxy L proline mitochondrial transport via diffusion, no gene assigned.
- 5 Amino 4 oxopentanoate [cytosol] <-> 5 Amino 4 oxopentanoate [mitochondria]. 5 Aminolevulinate mitochondrial transport, no gene assigned.
- Acetaldehyde [mitochondria] <-> Acetaldehyde [cytosol]. acetaldehyde mitochondrial diffusion, no gene assigned.
- O Acetylcarnitine [cytosol] -> O Acetylcarnitine [mitochondria]. O acetylcarnintine transport into mitochondria via diffusion, no gene assigned.
- Acetate [cytosol] <-> Acetate [mitochondria]. acetate transport mitochondrial, no gene assigned.
- Adenine [cytosol] <-> Adenine [mitochondria]. adenine reversible transport mitochondria, no gene assigned.
- S Adenosyl L homocysteine [cytosol] <-> S Adenosyl L homocysteine [mitochondria]. S adenosyl L homocysteine reversible transport mitochondrial, no gene assigned.
- L Alanine [mitochondria] -> L Alanine [cytosol]. Alanine transport from mitochondia to cytoplasm, no gene assigned.
- S Adenosyl L methionine [cytosol] <-> S Adenosyl L methionine [mitochondria]. S Adenosyl L methionine reversible transport mitochondrial, encoded by PET8 [YNL003C].
- L Arginine [cytosol] + H [cytosol] <-> L Arginine [mitochondria] + H [mitochondria]. arginine mitochondrial transport via proton symport, no gene assigned.
- L Asparagine [cytosol] + H [cytosol] <-> L Asparagine [mitochondria] + H [mitochondria]. asparagine mitochondrial transport via proton transport, no gene assigned.
- ADP [cytosol] + H [cytosol] + ATP [mitochondria] -> ATP [cytosol] + ADP [mitochondria] + H [mitochondria]. ADPATP transporter mitochondrial, encoded by AAC3 [YBR085W] or PET9 [YBL030C] or AAC1 [YMR056C].
- Citrate [cytosol] + Phosphoenolpyruvate [mitochondria] <-> Phosphoenolpyruvate [cytosol] + Citrate [mitochondria]. citrate transport mitochondrial, encoded by CTP1 [YBR291C].
- Citrate [cytosol] + L Malate [mitochondria] <-> L Malate [cytosol] + Citrate [mitochondria]. citrate transport mitochondrial, encoded by CTP1 [YBR291C].
- Citrate [cytosol] + Isocitrate [mitochondria] <-> Isocitrate [cytosol] + Citrate [mitochondria]. citrate transport mitochondrial, encoded by CTP1 [YBR291C].
- L Malate [cytosol] + Phosphate [mitochondria] <-> Phosphate [cytosol] + L Malate [mitochondria]. malate transport mitochondrial, encoded by DIC1 [YLR348C].
- CO2 [cytosol] <-> CO2 [mitochondria]. CO2 transport diffusion mitochondrial, no gene assigned.
- CoA [cytosol] -> CoA [mitochondria]. CoA transporter mitochondrial irreversible, encoded by LEU5 [YHR002W].
- O Acetylcarnitine [cytosol] + L Carnitine [mitochondria] -> L Carnitine [cytosol] + O Acetylcarnitine [mitochondria]. carnithine acetylcarnithine carrier mitochondrial, encoded by CRC1 [YOR100C].
- L Carnitine [mitochondria] -> L Carnitine [cytosol]. L carnitine transport out of mitochondria via diffusion, no gene assigned.
- CTP [cytosol] + 2 H [cytosol] + CMP [mitochondria] -> CMP [cytosol] + CTP [mitochondria] + 2 H [mitochondria]. CTPCMP antiport, encoded by RIM2 [YBR192W].
- Dihydroxyacetone phosphate [mitochondria] -> Dihydroxyacetone phosphate [cytosol]. dihydroxyacetone phosphate transport mitochondrial, no gene assigned.
- 7 8 Dihydrofolate [cytosol] <-> 7 8 Dihydrofolate [mitochondria]. dihydrofolate reversible mitochondrial transport, no gene assigned.
- Dihydroneopterin [cytosol] <-> Dihydroneopterin [mitochondria]. dhnpt mitochondrial transport (EC 5.1.99.), no gene assigned.
- Dihydropteroate [cytosol] <-> Dihydropteroate [mitochondria]. Dihydropteroate mitochondrial transport via diffusion, no gene assigned.
- H [cytosol] + D Lactate [cytosol] <-> H [mitochondria] + D Lactate [mitochondria]. D lactate transport mitochondrial, no gene assigned.
- D Lactate [cytosol] + Pyruvate [mitochondria] <-> Pyruvate [cytosol] + D Lactate [mitochondria]. D lactatepyruvate antiport mitochondrial, no gene assigned.
- H [cytosol] + Pyruvate [cytosol] <-> H [mitochondria] + Pyruvate [mitochondria]. pyruvate mitochondrial transport via proton symport, no gene assigned.
- L erythro 4 Hydroxyglutamate [cytosol] <-> L erythro 4 Hydroxyglutamate [mitochondria]. L erythro 4 hydroxyglutamate mitochondrial transport via diffusion, no gene assigned.
- D Erythrose 4 phosphate [cytosol] <-> D Erythrose 4 phosphate [mitochondria]. D erythrose 4 phosphate mtiochondrial transport via diffusion, no gene assigned.
- Ethanol [cytosol] <-> Ethanol [mitochondria]. ethanol transport to mitochondria diffusion, no gene assigned.
- Dodecanoyl ACP n C120ACP [mitochondria] -> Dodecanoyl ACP n C120ACP [cytosol]. fatty acyl ACP mitochondrial transport, no gene assigned.
- Myristoyl ACP n C140ACP [mitochondria] -> Myristoyl ACP n C140ACP [cytosol]. fatty acyl ACP mitochondrial transport, no gene assigned.
- cis tetradec 7 enoyl acyl carrier protein n C141 [mitochondria] -> cis tetradec 7 enoyl acyl carrier protein n C141 [cytosol]. fatty acyl ACP mitochondrial transport, no gene assigned.
- Palmitoyl ACP n C160ACP [mitochondria] -> Palmitoyl ACP n C160ACP [cytosol]. fatty acyl ACP mitochondrial transport, no gene assigned.
- cis hexadec 9 enoyl acyl carrier protein n C161 [mitochondria] -> cis hexadec 9 enoyl acyl carrier protein n C161 [cytosol]. fatty acyl ACP mitochondrial transport, no gene assigned.
- Octadecanoyl ACP n C180ACP [mitochondria] -> Octadecanoyl ACP n C180ACP [cytosol]. fatty acyl ACP mitochondrial transport, no gene assigned.
- cis octadec 11 enoyl acyl carrier protein n C181 [mitochondria] -> cis octadec 11 enoyl acyl carrier protein n C181 [cytosol]. fatty acyl ACP mitochondrial transport, no gene assigned.
- Octadecynoyl ACP n C182ACP [mitochondria] -> Octadecynoyl ACP n C182ACP [cytosol]. fatty acyl ACP mitochondrial transport, no gene assigned.
- FAD [cytosol] + FMN [mitochondria] -> FMN [cytosol] + FAD [mitochondria]. FADFMN antiport, encoded by FLX1 [YIL134W].
- Formate [mitochondria] -> Formate [cytosol]. formate mitochondrial transport, no gene assigned.
- Farnesyl diphosphate [cytosol] <-> Farnesyl diphosphate [mitochondria]. farnesyl diphosphate transport mitochondrial, no gene assigned.
- Glycolaldehyde [cytosol] <-> Glycolaldehyde [mitochondria]. glycoaldehyde mitochondrial transport, no gene assigned.
- L Glutamate [cytosol] + hydroxide ion HO [mitochondria] -> hydroxide ion HO [cytosol] + L Glutamate [mitochondria]. L glutamate transport into mitochondria via hydroxide ion antiport, no gene assigned.
- Phosphate [cytosol] + hydroxide ion HO [mitochondria] <-> hydroxide ion HO [cytosol] + Phosphate [mitochondria]. phosphate transport via hydroxide ion symport mitochondrial, encoded by PIC2 [YER053C].
- L Glutamate [cytosol] -> L Glutamate [mitochondria]. Glutamate transport uniporter mitochondrial, encoded by AGC1 [YPR021C].
- Glycerol 3 phosphate [cytosol] -> Glycerol 3 phosphate [mitochondria]. glycerol 3 phosphate shuttle, no gene assigned.
- Glycine [cytosol] + H [cytosol] <-> Glycine [mitochondria] + H [mitochondria]. glycine mitochondrial transport via proton symport, no gene assigned.
- Guanosine [cytosol] + H [cytosol] <-> Guanosine [mitochondria] + H [mitochondria]. guanosine mitochondrial transport via proton symport, no gene assigned.
- GTP [cytosol] + H [cytosol] + GDP [mitochondria] -> GDP [cytosol] + GTP [mitochondria] + H [mitochondria]. GTPGDP translocase mitochondrial electroneutral, encoded by GGC1 [YDL198C].
- Guanine [cytosol] <-> Guanine [mitochondria]. guanine mitochondrial transport via diffusion, no gene assigned.
- H2O [cytosol] <-> H2O [mitochondria]. H2O transport mitochondrial, no gene assigned.
- all trans Hexaprenyl diphosphate [cytosol] <-> all trans Hexaprenyl diphosphate [mitochondria]. all trans hexaprenyl diphosphate transport mitochondrial, no gene assigned.
- H [mitochondria] + L Histidine [mitochondria] <-> H [cytosol] + L Histidine [cytosol]. histidine mitochondrial transport via proton symport, no gene assigned.
- Hydroxymethylglutaryl CoA [cytosol] <-> Hydroxymethylglutaryl CoA [mitochondria]. Hydroxymethylglutaryl CoA reversible mitochondrial transport, no gene assigned.
- Isoamyl alcohol [cytosol] <-> Isoamyl alcohol [mitochondria]. isoamyl alcohol transport mitochondrial, no gene assigned.
- isobutyl alcohol [cytosol] <-> isobutyl alcohol [mitochondria]. isobutyl alcohol transport mitochondrial, no gene assigned.
- Indole 3 acetaldehyde [cytosol] <-> Indole 3 acetaldehyde [mitochondria]. indole 3 acetaldehyde mitochondrial transport via diffusion, no gene assigned.
- L Isoleucine [mitochondria] -> L Isoleucine [cytosol]. Isoleucine transport from mitochondria to cytosol, no gene assigned.
- Indole 3 acetate [cytosol] <-> Indole 3 acetate [mitochondria]. indole 3 acetate mitochondrial transport via diffusion, no gene assigned.
- Indole 3 ethanol [cytosol] <-> Indole 3 ethanol [mitochondria]. Tryptophol transport mitochondrial, no gene assigned.
- Isopentenyl diphosphate [cytosol] <-> Isopentenyl diphosphate [mitochondria]. Isopentenyl diphosphate transport mitochondrial, no gene assigned.
- H [cytosol] + L Lysine [cytosol] <-> H [mitochondria] + L Lysine [mitochondria]. Lysine mitochondrial transport via proton symport, no gene assigned.
- H [cytosol] + L Lactate [cytosol] <-> H [mitochondria] + L Lactate [mitochondria]. L lactate transport mitochondrial, no gene assigned.
- H [mitochondria] + L Methionine [mitochondria] <-> H [cytosol] + L Methionine [cytosol]. methionine mitochondrial transport via proton symport, no gene assigned.
- Ammonium [cytosol] <-> Ammonium [mitochondria]. NH3 mitochondrial transport, no gene assigned.
- H [cytosol] + NMN [cytosol] <-> H [mitochondria] + NMN [mitochondria]. NMN mitochondrial transport via proton symport, no gene assigned.
- O2 [cytosol] <-> O2 [mitochondria]. O2 transport diffusion, no gene assigned.
- H [cytosol] + Oxaloacetate [cytosol] <-> H [mitochondria] + Oxaloacetate [mitochondria]. oxaloacetate transport mitochondrial, encoded by OAC1 [YKL120W].
- H [cytosol] + Ornithine [mitochondria] <-> Ornithine [cytosol] + H [mitochondria]. ornithine mitochondrial transport via proton antiport, encoded by ORT1 [YOR130C].
- Oxaloglutarate [cytosol] + 2 Oxoglutarate [mitochondria] <-> 2 Oxoglutarate [cytosol] + Oxaloglutarate [mitochondria]. 2 oxodicarboylate transporter mitochondrial, encoded by ODC1 [YPL134C] or ODC2 [YOR222W].
- Phenylacetaldehyde [cytosol] <-> Phenylacetaldehyde [mitochondria]. Phenylacetaldehyde transport mitochondrial, no gene assigned.
- Pantetheine 4 phosphate [cytosol] <-> Pantetheine 4 phosphate [mitochondria]. panthetheine 4 phosphate reversible mitochondrial transport, no gene assigned.
- R Pantoate [cytosol] <-> R Pantoate [mitochondria]. pantothenate mitochondrial transport, no gene assigned.
- Adenosine 3 5 bisphosphate [cytosol] <-> Adenosine 3 5 bisphosphate [mitochondria]. Adenosine 3 5 bisphosphate mitochondrial transport, no gene assigned.
- Phosphatidate yeast specific [cytosol] <-> Phosphatidate yeast specific [mitochondria]. phosphatidate reversible transport mitochondrial yeast specific, no gene assigned.
- all trans Pentaprenyl diphosphate [cytosol] <-> all trans Pentaprenyl diphosphate [mitochondria]. all trans Pentaprenyl diphosphate transport mitochondrial, no gene assigned.
- phosphatidylethanolamine yeast specific [cytosol] <-> phosphatidylethanolamine yeast specific [mitochondria]. phosphatidylethanolamine mitochondrial transport yeast specific, no gene assigned.
- H [mitochondria] + L Phenylalanine [mitochondria] <-> H [cytosol] + L Phenylalanine [cytosol]. Phenylalanine mitochondrial transport via proton symport, no gene assigned.
- H [cytosol] + Phosphate [cytosol] <-> H [mitochondria] + Phosphate [mitochondria]. phosphate transporter mitochondrial, encoded by MIR1 [YJR077C].
- Protoporphyrinogen IX [cytosol] <-> Protoporphyrinogen IX [mitochondria]. protoporphyrinogen IX mitochondrial transport, no gene assigned.
- L Proline [cytosol] <-> L Proline [mitochondria]. L proline transport mitochondrial, no gene assigned.
- 5 Phospho alpha D ribose 1 diphosphate [cytosol] <-> 5 Phospho alpha D ribose 1 diphosphate [mitochondria]. PRPP reversible transport mitochondrial, no gene assigned.
- phosphatidylserine yeast specific [cytosol] <-> phosphatidylserine yeast specific [mitochondria]. phosphatidylserine mitochondrial transport yeast specific, no gene assigned.
- Quinolinate [cytosol] <-> Quinolinate [mitochondria]. Quinolinate reversible mitochondrial transport, no gene assigned.
- Riboflavin [cytosol] <-> Riboflavin [mitochondria]. Riboflavin reversible mitochondrial transport, no gene assigned.
- H [cytosol] + L Serine [cytosol] <-> H [mitochondria] + L Serine [mitochondria]. serine mitochondrial transport via proton symport, no gene assigned.
- Thiamine diphosphate [cytosol] -> Thiamine diphosphate [mitochondria]. Thiamine diphosphate transport mitochondria, encoded by TPC1 [YGR096W].
- H [cytosol] + L Threonine [cytosol] <-> H [mitochondria] + L Threonine [mitochondria]. threonine mitochondrial transport via proton symport, no gene assigned.
- H [cytosol] + L Tryptophan [cytosol] <-> H [mitochondria] + L Tryptophan [mitochondria]. tryptophan mitochondrial transport via proton symport, no gene assigned.
- H [cytosol] + L Tyrosine [cytosol] <-> H [mitochondria] + L Tyrosine [mitochondria]. tyrosine mitochondrial transport via proton symport, no gene assigned.
- 2 H [cytosol] + UTP [cytosol] + UMP [mitochondria] -> UMP [cytosol] + 2 H [mitochondria] + UTP [mitochondria]. UTPUMP antiport, encoded by RIM2 [YBR192W].
- H [cytosol] + L Valine [cytosol] <-> H [mitochondria] + L Valine [mitochondria]. Valine reversible mitochondrial transport via proton symport, no gene assigned.
- L Glutamate [cytosol] + L Aspartate [mitochondria] -> L Aspartate [cytosol] + L Glutamate [mitochondria]. Aspartate glutamate transporter, encoded by AGC1 [YPR021C].
- L Aspartate [cytosol] + H [cytosol] <-> L Aspartate [mitochondria] + H [mitochondria]. aspartate mitochondrial transport via proton symport, no gene assigned.
- Fe2 [cytosol] -> Fe2 [mitochondria]. iron II uptake mitochondrial, no gene assigned.
- Fe2 [mitochondria] -> Fe2 [cytosol]. iron II transport, no gene assigned.
- Fumarate [cytosol] + FADH2 [mitochondria] -> Succinate [cytosol] + FAD [mitochondria]. fumarate reductase cytosolicmitochondrial (EC 1.3.99.1), encoded by FRD1 [YEL047C].
- Succinate [cytosol] + Phosphate [mitochondria] -> Phosphate [cytosol] + Succinate [mitochondria]. succinate transport mitochondrial, encoded by DIC1 [YLR348C].
- Succinate [cytosol] + Fumarate [mitochondria] -> Fumarate [cytosol] + Succinate [mitochondria]. succinate fumarate transport mitochondrial, encoded by SFC1 [YJR095W] or DIC1 [YLR348C].

Genes: PET8, AGC1, AAC3, PET9, AAC1, CTP1, LEU5, CRC1, RIM2, FLX1, FRD1, GGC1, DIC1, OAC1, ORT1, ODC1, ODC2, MIR1, PIC2, SFC1, TPC1

Subsystem: Transport  Mitochondrial